Tyrosine metabolism in Saccharomyces cerevisiae S288C
Subsystem of AL1 (cdanielmachado/yeast_36_strains), a genome-scale metabolic model of Saccharomyces cerevisiae S288C. It holds 6 reactions and 2 genes.
The model file names no subsystems; reactions are grouped by the subsystem or pathway that their identifiers have in BiGG, VMH, KEGG or MetaCyc, so a group may be only a fragment of its pathway.

1. 4 Hydroxyphenylpyruvateoxygen oxidoreductase, EC 1.13.11.27
   3-(4-Hydroxyphenyl)pyruvate + O2 -> CO2 + Homogentisate  (cytosol)

2. Homogentisateoxygen 1 2 oxidoreductase  decyclizing, EC 1.13.11.5
   Homogentisate + O2 -> 4 Maleylacetoacetate + H+  (cytosol)

3. Maleylacetoacetate isomerase, EC 5.2.1.2
   4 Maleylacetoacetate -> 4 Fumarylacetoacetate  (cytosol)

4. Fumarylacetoacetase, EC 3.7.1.2
   4 Fumarylacetoacetate + H2O -> Acetoacetate + Fumarate + H+  (cytosol)

5. Formaldehyde dehydrogenase, EC 1.1.1.284, 1.2.1.1
   Formaldehyde + Reduced glutathione + NAD+ <-> S-Formylglutathione + H+ + NADH  (cytosol)
   Genes: SFA1 [YDL168W]

6. Tyrosine transaminase  irreversible  mitochondrial, EC 2.6.1.1, 2.6.1.5, 2.6.1.57
   3-(4-Hydroxyphenyl)pyruvate + L-Glutamate -> 2-Oxoglutarate + L-Tyrosine  (mitochondria)
   Genes: AAT1 [YKL106W]

Genes: SFA1, AAT1